AGORA2 Escherichia albertii TW11588: ROS detoxification
Organism: Escherichia albertii TW11588
3 reactions and 5 genes.

reaction | equation | compartment | EC | gene rule | PMID
SPODM: Superoxide Dismutase | 2 H+ + 2 superoxide => Hydrogen peroxide + O2 | cytosol | 1.15.1.1 | ESO_RS0105215 or ESO_RS0109215 or ESO_RS0109260 | -
THIORDXi: hydrogen peroxide reductase (thioredoxin) | Hydrogen peroxide + Reduced thioredoxin => 2 H2O + Oxidized thioredoxin | cytosol | 1.11.1.7 | ESO_RS0104890 | -
r0010: Hydrogen-Peroxide:Hydrogen-Peroxide Oxidoreductase Ec:1.11.1.6 | 2 Hydrogen peroxide => 2 H2O + O2 | cytosol | 1.11.1.6 | ESO_RS0119535 | -